One subsystem of AGORA 1.03 Clostridiales sp. 1_7_47FAA, a genome-scale metabolic model of Clostridiales sp. 1_7_47FAA: 6 reactions and 13 genes.

1. Galactitol-1-phosphate dehydrogenase, EC 1.1.1.251, 1.1.1.
   Galactitol 1-phosphate + NAD+ ⇌ H+ + NADH + D-Tagatose 6-phosphate  (cytosol)
   Genes: 457421.5.peg.2890 or 457421.5.peg.3950

2. b-galactosidase, EC 3.2.1.108, 3.2.1.23
   H2O + Lactose → D-Galactose + D-glucose  (cytosol)
   Genes: 457421.5.peg.2539 or 457421.5.peg.325 or 457421.5.peg.4566 or 457421.5.peg.4895 or 457421.5.peg.5089

3. Galactokinase
   ATP + D-Galactose → ADP + (2R,3R,4S,5R,6R)-3,4,5-trihydroxy-6-(hydroxymethyl)oxan-2-yl phosphate + H+  (cytosol)
   Genes: 457421.5.peg.2132

4. Galactose-1-Phosphate Uridylyltransferase, EC 2.7.7.10, 2.7.7.64
   (2R,3R,4S,5R,6R)-3,4,5-trihydroxy-6-(hydroxymethyl)oxan-2-yl phosphate + H+ + UTP ⇌ Diphosphate + UDP-D-galactose(2-)  (cytosol)
   Genes: 457421.5.peg.3194

5. UDPglucose 4-Epimerase, EC 5.1.3.2
   UDPglucose ⇌ UDP-D-galactose(2-)  (cytosol)
   Genes: 457421.5.peg.1583 or (457421.5.peg.5582 and 457421.5.peg.5585)

6. Tagatose-bisphosphate aldolase, EC 4.1.2.40
   D-Tagatose 1,6-biphosphate ⇌ Dihydroxyacetone phosphate + Glyceraldehyde 3-phosphate  (cytosol)
   Genes: 457421.5.peg.2378

Subsystem: Galactose metabolism